A KEGG organism pathway
Organism: Rhodoferax sp. GW822-FHT02A01 (Prokaryotes > Bacteria > Betaproteobacteria > Rhodoferax)
The steps and any description are KEGG's general ones. This genome's genes are matched to them by orthology.
Only part of this genome's gene assignments is listed here.

Reactions
L-Aspartate => beta-Alanine. L-Aspartate <=> beta-Alanine + CO2 (R00489, EC 4.1.1.11). Catalysed by aspartate 1-decarboxylase: panD (AAGF34_09975).
Pyruvate => (S)-2-Acetolactate. (S)-2-Acetolactate + CO2 <=> 2 Pyruvate (R00226, EC 2.2.1.6). Catalysed by acetolactate synthase I/II/III large subunit: AAGF34_18965; acetolactate synthase I/III small subunit: ilvN (AAGF34_18970).

The pathway described above: Pantothenate and CoA biosynthesis - Rhodoferax sp. GW822-FHT02A01
KEGG pathway rhog00770
Class: Metabolism > Metabolism of cofactors and vitamins
